Metabolic pathways - Vibrio mediterranei (part 6 of 9)
KEGG pathway vsh01100
Organism: Vibrio mediterranei (Prokaryotes > Bacteria > other Gammaproteobacteria > Vibrio)
Projected from a reference pathway through KEGG orthologs, so not all of it need apply to this organism.

Further reactions:
* L-Threonine <=> 2-Oxobutanoate. L-Threonine <=> 2-Oxobutanoate + Ammonia (R00996, EC 4.3.1.19). Catalysed by threonine dehydratase: BSZ05_06200.
* (Gal)1 (GlcNAc)2 (S)1 <=> (Gal)1 (GlcNAc)1 (S)1. G13074 + H2O <=> G01391 + N-Acetyl-D-glucosamine (R07809, EC 3.2.1.52). Catalysed by hexosaminidase: BSZ05_08785, BSZ05_20330.
* (Gal)1 (GlcNAc)2 (S)2 <=> (Gal)1 (GlcNAc)1 (S)1. G13073 + H2O <=> G01391 + N-Acetyl-D-glucosamine 6-sulfate (R07810, EC 3.2.1.52). Catalysed by hexosaminidase: BSZ05_08785, BSZ05_20330.
* 7,8-Dihydroneopterin 3'-triphosphate <=> 6-Pyruvoyltetrahydropterin. 7,8-Dihydroneopterin 3'-triphosphate <=> 6-Pyruvoyltetrahydropterin + Triphosphate (R04286, EC 4.2.3.12). Catalysed by 6-pyruvoyltetrahydropterin/6-carboxytetrahydropterin synthase: BSZ05_00145.
* N-Acetyl-D-mannosamine <=> N-Acetyl-D-mannosamine 6-phosphate. ATP + N-Acetyl-D-mannosamine <=> ADP + N-Acetyl-D-mannosamine 6-phosphate (R02705, EC 2.7.1.60). Catalysed by N-acylmannosamine kinase: BSZ05_25855.
* Ammonia <=> L-Glutamine. ATP + L-Glutamate + Ammonia <=> ADP + Orthophosphate + L-Glutamine (R00253, EC 6.3.1.2). Catalysed by glutamine synthetase: BSZ05_05580, BSZ05_23860, BSZ05_23865.
* (2R)-3-Sulfolactate <=> 3-Sulfopyruvate. (2R)-3-Sulfolactate + NAD+ <=> 3-Sulfopyruvate + NADH + H+ (R07136, EC 1.1.1.37). Catalysed by malate dehydrogenase: BSZ05_09095.
* L-Aspartate 4-semialdehyde <=> L-2,4-Diaminobutanoate. L-Glutamate + L-Aspartate 4-semialdehyde <=> 2-Oxoglutarate + L-2,4-Diaminobutanoate (R06977, EC 2.6.1.76). Catalysed by diaminobutyrate-2-oxoglutarate transaminase: BSZ05_00400.
* O-Phospho-L-homoserine <=> L-Threonine. O-Phospho-L-homoserine + H2O <=> L-Threonine + Orthophosphate (R01466, EC 4.2.3.1). Catalysed by threonine synthase: BSZ05_03485.
* Reduced FMN <=> FMN. Reduced FMN + NAD+ <=> FMN + NADH + H+ (R05705, EC 1.5.1.41). Catalysed by NAD(P)H-flavin reductase: BSZ05_05850.
* 5-Carboxymethyl-2-hydroxymuconate <=> 5-Carboxy-2-oxohept-3-enedioate (R04379, EC 5.3.3.10). Catalysed by 5-carboxymethyl-2-hydroxymuconate isomerase: BSZ05_07590.
* D-Galacturonate <=> D-Tagaturonate (R01983, EC 5.3.1.12). Catalysed by glucuronate isomerase: BSZ05_18700.
* 4'-Dephosphorylated 1-PEtN-KDO-lipid A <=> H. pylori KDO-lipid A. 4'-Dephosphorylated 1-PEtN-KDO-lipid A + H2O <=> H. pylori KDO-lipid A + (R)-3-(Tetradecanoyloxy)hexadecanoic acid (R12204, EC 3.1.1.-). Catalysed by lipid A 3-O-deacylase: BSZ05_12055.
* L-Serine <=> Pyruvate. L-Serine <=> Pyruvate + Ammonia (R00220, EC 4.3.1.17, 4.3.1.19). Catalysed by L-serine dehydratase: BSZ05_00010, BSZ05_00140, BSZ05_16780; threonine dehydratase: BSZ05_06200.
* 8-Amino-7-(carboxyamino)nonanoate <=> Dethiobiotin. 8-Amino-7-(carboxyamino)nonanoate + ATP <=> Dethiobiotin + ADP + Orthophosphate (R12934, EC 6.3.3.3). Catalysed by dethiobiotin synthetase: BSZ05_11885.
* Decaprenol phosphate + UDP-N-acetyl-D-glucosamine <=> GlcNAc-pyrophosphoryldecaprenol. UDP-N-acetyl-D-glucosamine + Decaprenol phosphate <=> UMP + GlcNAc-pyrophosphoryldecaprenol (R12075, EC 2.7.8.35). Catalysed by UDP-GlcNAc:undecaprenyl-phosphate/decaprenyl-phosphate GlcNAc-1-phosphate transferase: BSZ05_05110, BSZ05_05115.
* 1D-myo-Inositol 3-phosphate <=> myo-Inositol. 1D-myo-Inositol 3-phosphate + H2O <=> myo-Inositol + Orthophosphate (R01187, EC 3.1.3.25). Catalysed by myo-inositol-1(or 4)-monophosphatase: BSZ05_03200.
* Glycerone <=> Glycerone phosphate. ATP + Glycerone <=> ADP + Glycerone phosphate (R01011, EC 2.7.1.29). Catalysed by glycerone kinase: BSZ05_25025.
* L-Arginine <=> Guanidinoacetate. L-Arginine + Glycine <=> L-Ornithine + Guanidinoacetate (R00565, EC 2.1.4.1). Catalysed by glycine amidinotransferase: BSZ05_24405.
* 6-Phospho-D-gluconate <=> 2-Dehydro-3-deoxy-6-phospho-D-gluconate. 6-Phospho-D-gluconate <=> 2-Dehydro-3-deoxy-6-phospho-D-gluconate + H2O (R02036, EC 4.2.1.12). Catalysed by phosphogluconate dehydratase: BSZ05_17555.
* (S)-Malate <=> Pyruvate + CO2. (S)-Malate + NADP+ <=> Pyruvate + CO2 + NADPH + H+ (R00216, EC 1.1.1.40). Catalysed by malate dehydrogenase (oxaloacetate-decarboxylating)(NADP+): BSZ05_04945.
* sn-Glycerol 3-phosphate <=> 1-Acyl-sn-glycerol 3-phosphate. sn-Glycerol 3-phosphate + Acyl-CoA <=> 1-Acyl-sn-glycerol 3-phosphate + CoA (R00851, EC 2.3.1.15). Catalysed by glycerol-3-phosphate O-acyltransferase: BSZ05_05630.
* 1-Acyl-sn-glycerol 3-phosphate <=> Phosphatidate. Phosphatidate + CoA <=> 1-Acyl-sn-glycerol 3-phosphate + Acyl-CoA (R02241, EC 2.3.1.51). Catalysed by 1-acyl-sn-glycerol-3-phosphate acyltransferase: BSZ05_08330.
* (S)-1-Pyrroline-5-carboxylate <=> L-Proline. L-Proline + NAD+ <=> (S)-1-Pyrroline-5-carboxylate + NADH + H+ (R01248, EC 1.5.1.2). Catalysed by pyrroline-5-carboxylate reductase: BSZ05_04305.
* 3-(Methylthio)propanoate <=> 3-(Methylthio)propanoyl-CoA. ATP + 3-(Methylthio)propanoate + CoA <=> AMP + Diphosphate + 3-(Methylthio)propanoyl-CoA (R10820, EC 6.2.1.44). Catalysed by 3-(methylthio)propionyl---CoA ligase: BSZ05_01510.
* 1,6-Anhydro-N-acetyl-beta-muramate <=> N-Acetylmuramic acid 6-phosphate. ATP + 1,6-Anhydro-N-acetyl-beta-muramate + H2O <=> ADP + N-Acetylmuramic acid 6-phosphate (R12755, EC 2.7.1.170). Catalysed by anhydro-N-acetylmuramic acid kinase: BSZ05_03455.
* dTDP-4-oxo-6-deoxy-D-glucose <=> dTDP-4-amino-4,6-dideoxy-D-galactose. dTDP-4-amino-4,6-dideoxy-D-galactose + 2-Oxoglutarate <=> dTDP-4-oxo-6-deoxy-D-glucose + L-Glutamate (R04438, EC 2.6.1.59). Catalysed by dTDP-4-amino-4,6-dideoxygalactose transaminase: BSZ05_05045.
* Prephenate <=> 3-(4-Hydroxyphenyl)pyruvate. Prephenate + NAD+ <=> 3-(4-Hydroxyphenyl)pyruvate + CO2 + NADH + H+ (R01728, EC 1.3.1.12). Catalysed by chorismate mutase / prephenate dehydrogenase: tyrA.
* Prephenate <=> L-Arogenate. Oxaloacetate + L-Arogenate <=> L-Aspartate + Prephenate (R01731, EC 2.6.1.57). Catalysed by aromatic-amino-acid transaminase: BSZ05_00185.
* alpha-D-Glucose 6-phosphate <=> D-Glucose 1-phosphate. D-Glucose 1-phosphate <=> alpha-D-Glucose 6-phosphate (R00959, EC 5.4.2.2). Catalysed by phosphoglucomutase: BSZ05_09985.
* L-Ornithine <=> D-Ornithine (R00672, EC 5.1.1.10). Catalysed by amino-acid racemase: BSZ05_20680.
* L-Arogenate <=> L-Phenylalanine. L-Arogenate <=> L-Phenylalanine + H2O + CO2 (R00691, EC 4.2.1.51, 4.2.1.91). Catalysed by cyclohexadienyl dehydratase: BSZ05_06215; chorismate mutase / prephenate dehydratase: BSZ05_03395.
* N-Acetyl-D-glucosamine <=> N-Acetyl-D-glucosamine 6-phosphate. ATP + N-Acetyl-D-glucosamine <=> ADP + N-Acetyl-D-glucosamine 6-phosphate (R01201, EC 2.7.1.59). Catalysed by N-acetylglucosamine kinase: BSZ05_15100.
* Thiosulfate <=> Tetrathionate. 2 Thiosulfate + 2 Ferricytochrome c <=> Tetrathionate + 2 Ferrocytochrome c (R00029, EC 1.8.2.2). Catalysed by thiosulfate dehydrogenase: BSZ05_06415.
* Hexadecanoic acid <=> Palmitoyl-CoA. ATP + Hexadecanoic acid + CoA <=> AMP + Palmitoyl-CoA + Diphosphate (R01280, EC 6.2.1.3). Catalysed by long-chain-fatty-acid---CoA ligase: BSZ05_09245, BSZ05_09790, BSZ05_10425, BSZ05_12380, BSZ05_16630.
* D-Ribose 5-phosphate <=> 5-Phospho-alpha-D-ribose 1-diphosphate. ATP + D-Ribose 5-phosphate <=> AMP + 5-Phospho-alpha-D-ribose 1-diphosphate (R01049, EC 2.7.6.1). Catalysed by ribose-phosphate pyrophosphokinase: BSZ05_10685.
* 2-Oxoadipate <=> Glutaryl-CoA. 2-Oxoadipate + CoA + NAD+ <=> Glutaryl-CoA + CO2 + NADH + H+ (R01933, EC 1.2.1.-). Catalysed by dihydrolipoyl dehydrogenase: BSZ05_04125, BSZ05_17780; 2-oxoglutarate dehydrogenase E2 component (dihydrolipoamide succinyltransferase): BSZ05_10300.
* Malonyl-[acyl-carrier protein] + Hexadecanoyl-[acp] <=> 3-Oxostearoyl-[acp]. Hexadecanoyl-[acp] + Malonyl-[acyl-carrier protein] <=> 3-Oxostearoyl-[acp] + Acyl-carrier protein + CO2 (R07762, EC 2.3.1.179, 2.3.1.41). Catalysed by 3-oxoacyl-[acyl-carrier-protein] synthase I: BSZ05_11480, BSZ05_16490; 3-oxoacyl-[acyl-carrier-protein] synthase II: BSZ05_11685, BSZ05_16505.
* 3-Oxostearoyl-[acp] <=> (3R)-3-Hydroxyoctadecanoyl-[acyl-carrier protein]. 3-Oxostearoyl-[acp] + NADPH + H+ <=> (3R)-3-Hydroxyoctadecanoyl-[acyl-carrier protein] + NADP+ (R07763, EC 1.1.1.100). Catalysed by 3-oxoacyl-[acyl-carrier protein] reductase: BSZ05_05055, BSZ05_05065, fabG, BSZ05_16500.
* (3R)-3-Hydroxyoctadecanoyl-[acyl-carrier protein] <=> (2E)-Octadecenoyl-[acp]. (3R)-3-Hydroxyoctadecanoyl-[acyl-carrier protein] <=> (2E)-Octadecenoyl-[acp] + H2O (R07764, EC 2.3.1.-, 4.2.1.-). Catalysed by 3-hydroxyacyl-[acyl-carrier-protein] dehydratase: BSZ05_02800.
* Retinol <=> Retinal. Retinol + NAD+ <=> Retinal + NADH + H+ (R02124, EC 1.1.1.1). Catalysed by S-(hydroxymethyl)glutathione dehydrogenase / alcohol dehydrogenase: BSZ05_02920.
* CoA <=> Acyl-carrier protein. CoA + Apo-[acyl-carrier protein] <=> Adenosine 3',5'-bisphosphate + Acyl-carrier protein (R01625, EC 2.7.8.7). Catalysed by holo-[acyl-carrier protein] synthase: BSZ05_08680.
* Acyl-carrier protein <=> Pantetheine 4'-phosphate. Acyl-carrier protein + H2O <=> Pantetheine 4'-phosphate + Apo-[acyl-carrier protein] (R01623, EC 3.1.4.14). Catalysed by acyl carrier protein phosphodiesterase: BSZ05_23445.
* Pantetheine 4'-phosphate <=> Dephospho-CoA. Dephospho-CoA + H2O <=> Pantetheine 4'-phosphate + AMP (R03036, EC 3.6.1.9). Catalysed by nucleoside triphosphate diphosphatase: BSZ05_08700.
* Butanoyl-CoA <=> Acetoacetyl-CoA. Butanoyl-CoA + Acetoacetate <=> Butanoic acid + Acetoacetyl-CoA (R01365, EC 2.8.3.9). Catalysed by acetate CoA/acetoacetate CoA-transferase alpha subunit: BSZ05_13580; acetate CoA/acetoacetate CoA-transferase beta subunit: BSZ05_13575.
* Acetoacetyl-CoA <=> Acetoacetate. ATP + Acetoacetate + CoA <=> AMP + Diphosphate + Acetoacetyl-CoA (R01357, EC 6.2.1.16). Catalysed by acetoacetyl-CoA synthetase: BSZ05_25335.
* Acetoacetyl-CoA <=> Acetoacetate. Acetoacetyl-CoA + Acetate <=> Acetoacetate + Acetyl-CoA (R01359, EC 2.8.3.8). Catalysed by acetate CoA/acetoacetate CoA-transferase alpha subunit: BSZ05_13580; acetate CoA/acetoacetate CoA-transferase beta subunit: BSZ05_13575.
* (S)-3-Hydroxybutanoyl-CoA <=> (R)-3-Hydroxybutanoyl-CoA (R03276, EC 5.1.2.3). Catalysed by 3-hydroxyacyl-CoA dehydrogenase / enoyl-CoA hydratase / 3-hydroxybutyryl-CoA epimerase: BSZ05_01580; 3-hydroxyacyl-CoA dehydrogenase / enoyl-CoA hydratase / 3-hydroxybutyryl-CoA epimerase / enoyl-CoA isomerase: BSZ05_06430.
* (R)-3-Hydroxybutanoyl-CoA <=> Poly-beta-hydroxybutyrate. n (R)-3-Hydroxybutanoyl-CoA <=> Poly-beta-hydroxybutyrate + n CoA (R04254, EC 2.3.1.304). Catalysed by poly[(R)-3-hydroxyalkanoate] polymerase subunit PhaC: BSZ05_14170.
* Crotonoyl-CoA <=> Butanoyl-CoA. Butanoyl-CoA + NAD+ <=> Crotonoyl-CoA + NADH + H+ (R01171, EC 1.3.1.44). Catalysed by enoyl-[acyl-carrier protein] reductase / trans-2-enoyl-CoA reductase (NAD+): BSZ05_15985, BSZ05_23180.
* 3-Oxopropanoate <=> beta-Alanine. L-Alanine + 3-Oxopropanoate <=> Pyruvate + beta-Alanine (R00907, EC 2.6.1.18). Catalysed by beta-alanine--pyruvate transaminase: BSZ05_23810.
* 3-Oxopropanoate <=> beta-Alanine. beta-Alanine + 2-Oxoglutarate <=> 3-Oxopropanoate + L-Glutamate (R00908, EC 2.6.1.19). Catalysed by 4-aminobutyrate aminotransferase / (S)-3-amino-2-methylpropionate transaminase / 5-aminovalerate transaminase: BSZ05_11220, BSZ05_19110.
* Propanoyl-CoA <=> Propanoyl phosphate. Propanoyl-CoA + Orthophosphate <=> Propanoyl phosphate + CoA (R00921, EC 2.3.1.8). Catalysed by phosphate acetyltransferase: BSZ05_18200; phosphate acetyltransferase: BSZ05_01470.
* Propanoyl-CoA <=> 2-Methylacetoacetyl-CoA. Propanoyl-CoA + Acetyl-CoA <=> CoA + 2-Methylacetoacetyl-CoA (R00927, EC 2.3.1.16). Catalysed by acetyl-CoA acyltransferase: BSZ05_01585, fadA.
* Propanoyl-CoA <=> Enzyme N6-(S-propyldihydrolipoyl)lysine. Propanoyl-CoA + Enzyme N6-(dihydrolipoyl)lysine <=> CoA + Enzyme N6-(S-propyldihydrolipoyl)lysine (R10998, EC 2.3.1.168). Catalysed by 2-oxoisovalerate dehydrogenase E2 component (dihydrolipoyl transacylase): BSZ05_21850.
* Fumarate <=> L-Aspartate. L-Aspartate <=> Fumarate + Ammonia (R00490, EC 4.3.1.1). Catalysed by aspartate ammonia-lyase: BSZ05_07420.
* L-Glutamate <=> L-Glutamine. L-Glutamine + H2O <=> L-Glutamate + Ammonia (R00256, EC 3.5.1.2, 6.3.5.5). Catalysed by glutaminase: BSZ05_04275; carbamoyl-phosphate synthase large subunit: BSZ05_03605; carbamoyl-phosphate synthase small subunit: BSZ05_03610.
* 2-Oxoglutaramate <=> 2-Oxoglutarate. 2-Oxoglutaramate + H2O <=> 2-Oxoglutarate + Ammonia (R00269, EC 3.5.1.3). Catalysed by omega-amidase: BSZ05_21495.
* L-Glutamate <=> D-Glutamate (R00260, EC 5.1.1.3). Catalysed by glutamate racemase: BSZ05_07035.
* 2-Oxoglutarate <=> L-Glutamate. 2 L-Glutamate + NADP+ <=> L-Glutamine + 2-Oxoglutarate + NADPH + H+ (R00114, EC 1.4.1.13). Catalysed by glutamate synthase (NADPH) large chain: BSZ05_03535, BSZ05_03545; glutamate synthase (NADPH) small chain: gltD, BSZ05_03550, BSZ05_11415.
* L-Glutamate <=> (S)-1-Pyrroline-5-carboxylate. (S)-1-Pyrroline-5-carboxylate + NAD+ + 2 H2O <=> L-Glutamate + NADH + H+ (R00707, EC 1.2.1.88). Catalysed by RHH-type transcriptional regulator, proline utilization regulon repressor / proline dehydrogenase / delta 1-pyrroline-5-carboxylate dehydrogenase: BSZ05_17540.
* 2-Oxoglutarate <=> L-Glutamate. L-Glutamate + NAD+ + H2O <=> 2-Oxoglutarate + Ammonia + NADH + H+ (R00243, EC 1.4.1.2). Catalysed by glutamate dehydrogenase: BSZ05_14935.
* Glyoxylate <=> 2-Hydroxy-3-oxopropanoate. 2 Glyoxylate <=> 2-Hydroxy-3-oxopropanoate + CO2 (R00013, EC 4.1.1.47). Catalysed by tartronate-semialdehyde synthase: BSZ05_13400.
* (4R)-4-Hydroxy-2-oxoglutarate <=> L-erythro-4-Hydroxyglutamate. L-erythro-4-Hydroxyglutamate + 2-Oxoglutarate <=> (4R)-4-Hydroxy-2-oxoglutarate + L-Glutamate (R05052, EC 2.6.1.1). Catalysed by aspartate aminotransferase: BSZ05_22380.
* L-erythro-4-Hydroxyglutamate <=> L-1-Pyrroline-3-hydroxy-5-carboxylate. L-1-Pyrroline-3-hydroxy-5-carboxylate + NAD+ + 2 H2O <=> L-erythro-4-Hydroxyglutamate + NADH + H+ (R04444, EC 1.2.1.88). Catalysed by RHH-type transcriptional regulator, proline utilization regulon repressor / proline dehydrogenase / delta 1-pyrroline-5-carboxylate dehydrogenase: BSZ05_17540.
* L-erythro-4-Hydroxyglutamate <=> L-1-Pyrroline-3-hydroxy-5-carboxylate. L-1-Pyrroline-3-hydroxy-5-carboxylate + NADP+ + 2 H2O <=> L-erythro-4-Hydroxyglutamate + NADPH + H+ (R04445, EC 1.2.1.88). Catalysed by RHH-type transcriptional regulator, proline utilization regulon repressor / proline dehydrogenase / delta 1-pyrroline-5-carboxylate dehydrogenase: BSZ05_17540.
* L-erythro-4-Hydroxyglutamate <=> L-4-Hydroxyglutamate semialdehyde. L-erythro-4-Hydroxyglutamate + NADH + H+ <=> L-4-Hydroxyglutamate semialdehyde + NAD+ + H2O (R05051, EC 1.2.1.88). Catalysed by RHH-type transcriptional regulator, proline utilization regulon repressor / proline dehydrogenase / delta 1-pyrroline-5-carboxylate dehydrogenase: BSZ05_17540.
* L-Serine + Glyoxylate <=> Glycine + Hydroxypyruvate. L-Serine + Pyruvate <=> Hydroxypyruvate + L-Alanine (R00585, EC 2.6.1.51). Catalysed by alanine-glyoxylate transaminase / serine-glyoxylate transaminase / serine-pyruvate transaminase: BSZ05_04615.
* Pyridoxine <=> Pyridoxine phosphate. ATP + Pyridoxine <=> ADP + Pyridoxine phosphate (R01909, EC 2.7.1.35). Catalysed by pyridoxine kinase: BSZ05_25620.
* Pyridoxine <=> Pyridoxine phosphate. Pyridoxine + Orthophosphate <=> Pyridoxine phosphate + H2O (R01911, EC 3.1.3.74). Catalysed by sugar-phosphatase / pyridoxal phosphatase: BSZ05_05735.
* Hydroxypyruvate <=> 2-Hydroxy-3-oxopropanoate (R01394, EC 5.3.1.22). Catalysed by hydroxypyruvate isomerase: BSZ05_13405.
* Glycine <=> L-2-Amino-3-oxobutanoic acid. Acetyl-CoA + Glycine <=> CoA + L-2-Amino-3-oxobutanoic acid (R00371, EC 2.3.1.29). Catalysed by glycine C-acetyltransferase: BSZ05_21875.
* Glycine <=> L-Threonine. L-Threonine <=> Glycine + Acetaldehyde (R00751, EC 4.1.2.48). Catalysed by threonine aldolase: BSZ05_23370.
* L-Threonine <=> L-2-Amino-3-oxobutanoic acid. L-Threonine + NAD+ <=> L-2-Amino-3-oxobutanoic acid + NADH + H+ (R01465, EC 1.1.1.103). Catalysed by threonine 3-dehydrogenase: BSZ05_21880.
* Ammonia <=> Hydroxylamine. Ammonia + NAD+ + H2O <=> Hydroxylamine + NADH + H+ (R00143, EC 1.7.99.1). Catalysed by hydroxylamine reductase: BSZ05_20185.
* Ammonia <=> Carbamoyl phosphate. ATP + Ammonia + HCO3- <=> ADP + Carbamoyl phosphate + H2O (R00150, EC 2.7.2.2). Catalysed by carbamate kinase: BSZ05_18620, BSZ05_21340.
* Acetate <=> Acetyl adenylate. ATP + Acetate <=> Diphosphate + Acetyl adenylate (R00316, EC 6.2.1.1). Catalysed by acetyl-CoA synthetase: BSZ05_07360.
* Acetyl adenylate <=> Acetyl-CoA. Acetyl adenylate + CoA <=> AMP + Acetyl-CoA (R00236, EC 6.2.1.1). Catalysed by acetyl-CoA synthetase: BSZ05_07360.
* Acetaldehyde <=> Acetate. Acetaldehyde + NADP+ + H2O <=> Acetate + NADPH + H+ (R00711, EC 1.2.1.-). Catalysed by aldehyde dehydrogenase: BSZ05_20000.
* Acetaldehyde <=> Phosphonoacetaldehyde. Phosphonoacetaldehyde + H2O <=> Acetaldehyde + Orthophosphate (R00747, EC 3.11.1.1). Catalysed by phosphonoacetaldehyde hydrolase: BSZ05_19450.
* Methylphosphonate <=> alpha-D-Ribose 1-methylphosphonate 5-triphosphate. ATP + Methylphosphonate <=> alpha-D-Ribose 1-methylphosphonate 5-triphosphate + Adenine (R10185, EC 2.7.8.37). Catalysed by alpha-D-ribose 1-methylphosphonate 5-triphosphate synthase subunit PhnL: BSZ05_17945; alpha-D-ribose 1-methylphosphonate 5-triphosphate synthase subunit PhnI: BSZ05_17930; alpha-D-ribose 1-methylphosphonate 5-triphosphate synthase subunit PhnH: BSZ05_17925; alpha-D-ribose 1-methylphosphonate 5-triphosphate synthase subunit PhnG: BSZ05_17920.
* alpha-D-Ribose 1-methylphosphonate 5-triphosphate <=> alpha-D-Ribose 1-methylphosphonate 5-phosphate. alpha-D-Ribose 1-methylphosphonate 5-triphosphate + H2O <=> alpha-D-Ribose 1-methylphosphonate 5-phosphate + Diphosphate (R10186, EC 3.6.1.63). Catalysed by alpha-D-ribose 1-methylphosphonate 5-triphosphate diphosphatase: BSZ05_17950.
* alpha-D-Ribose 1-methylphosphonate 5-phosphate <=> alpha-D-Ribose 1,2-cyclic phosphate 5-phosphate. alpha-D-Ribose 1-methylphosphonate 5-phosphate + S-Adenosyl-L-methionine + Reduced acceptor <=> alpha-D-Ribose 1,2-cyclic phosphate 5-phosphate + Methane + L-Methionine + 5'-Deoxyadenosine + Acceptor (R10204, EC 4.7.1.1). Catalysed by alpha-D-ribose 1-methylphosphonate 5-phosphate C-P lyase: BSZ05_17935.
* alpha-D-Ribose 1,2-cyclic phosphate 5-phosphate <=> D-Ribose 1,5-bisphosphate. alpha-D-Ribose 1,2-cyclic phosphate 5-phosphate + H2O <=> D-Ribose 1,5-bisphosphate (R10205, EC 3.1.4.55). Catalysed by phosphoribosyl 1,2-cyclic phosphate phosphodiesterase: BSZ05_17960.
* D-Ribose 1,5-bisphosphate <=> 5-Phospho-alpha-D-ribose 1-diphosphate. D-Ribose 1,5-bisphosphate + ATP <=> 5-Phospho-alpha-D-ribose 1-diphosphate + ADP (R06836, EC 2.7.4.23). Catalysed by ribose 1,5-bisphosphokinase: BSZ05_17955.
* Acetyl phosphate <=> Acetate. Acetyl phosphate + H2O <=> Acetate + Orthophosphate (R00317, EC 3.6.1.7). Catalysed by acylphosphatase: BSZ05_15055.
* Pyruvate <=> Acetyl-CoA. Acetyl-CoA + Formate <=> CoA + Pyruvate (R00212, EC 2.3.1.54). Catalysed by formate C-acetyltransferase: BSZ05_12060.
* Pyruvate <=> (R)-Lactate. (R)-Lactate + Acceptor <=> Pyruvate + Reduced acceptor (R00297, EC 1.1.99.6). Catalysed by D-lactate dehydrogenase: BSZ05_24810.
* Pyruvate <=> (R)-Lactate. (R)-Lactate + NAD+ <=> Pyruvate + NADH + H+ (R00704, EC 1.1.1.28). Catalysed by D-lactate dehydrogenase: BSZ05_19880.
* Pyruvate <=> L-Cysteine. L-Cysteine + H2O <=> Hydrogen sulfide + Pyruvate + Ammonia (R00782, EC 4.4.1.13, 4.4.1.28). Catalysed by cysteine-S-conjugate beta-lyase: BSZ05_12855; cysteine-S-conjugate beta-lyase: BSZ05_02165, BSZ05_19795, BSZ05_23525; L-cysteine desulfidase: BSZ05_11235.
* L-Cystine <=> Thiocysteine. L-Cystine + H2O <=> Pyruvate + Ammonia + Thiocysteine (R02408, EC 4.4.1.13). Catalysed by cysteine-S-conjugate beta-lyase: BSZ05_12855; cysteine-S-conjugate beta-lyase: BSZ05_02165, BSZ05_19795, BSZ05_23525.
* L-Cysteate <=> 3-Sulfopyruvate. L-Cysteate + 2-Oxoglutarate <=> 3-Sulfopyruvate + L-Glutamate (R02433, EC 2.6.1.1). Catalysed by aspartate aminotransferase: BSZ05_22380.
* D-Alanine <=> D-Alanyl-D-alanine. ATP + 2 D-Alanine <=> ADP + Orthophosphate + D-Alanyl-D-alanine (R01150, EC 6.3.2.4). Catalysed by D-alanine-D-alanine ligase: BSZ05_22500.
* Pyruvate <=> Mercaptopyruvate. Mercaptopyruvate + Thioredoxin <=> Hydrogen sulfide + Pyruvate + Thioredoxin disulfide (R03105, EC 2.8.1.2). Catalysed by thiosulfate/3-mercaptopyruvate sulfurtransferase: BSZ05_20750.
* L-Cysteine <=> D-Cysteine (R00903, EC 5.1.1.10). Catalysed by amino-acid racemase: BSZ05_20680.
* 3-Sulfinylpyruvate <=> 3-Sulfino-L-alanine. 3-Sulfino-L-alanine + 2-Oxoglutarate <=> 3-Sulfinylpyruvate + L-Glutamate (R02619, EC 2.6.1.1). Catalysed by aspartate aminotransferase: BSZ05_22380.
* 3-Sulfino-L-alanine <=> Sulfur dioxide. 3-Sulfino-L-alanine <=> L-Alanine + Sulfur dioxide (R00863, EC 4.1.1.12). Catalysed by aspartate 4-decarboxylase: BSZ05_17320.
* L-Cysteine + [Enzyme]-cysteine <=> [Enzyme]-S-sulfanylcysteine. [Enzyme]-cysteine + L-Cysteine <=> [Enzyme]-S-sulfanylcysteine + L-Alanine (R07460, EC 2.8.1.7). Catalysed by cysteine desulfurase: BSZ05_03185.
* 3-Sulfino-L-alanine <=> Hypotaurine. 3-Sulfino-L-alanine <=> Hypotaurine + CO2 (R02466, EC 4.1.1.15). Catalysed by glutamate decarboxylase: BSZ05_11365, BSZ05_17270.
* Taurine <=> L-Cysteate. L-Cysteate <=> Taurine + CO2 (R01682, EC 4.1.1.15). Catalysed by glutamate decarboxylase: BSZ05_11365, BSZ05_17270.
* Sulfoacetaldehyde <=> Acetyl phosphate. Sulfoacetaldehyde + Orthophosphate <=> Acetyl phosphate + Sulfite (R05651, EC 2.3.3.15). Catalysed by sulfoacetaldehyde acetyltransferase: BSZ05_18305.
* Taurine <=> Sulfoacetaldehyde. Taurine + H2O + 2 Ferricytochrome c <=> Sulfoacetaldehyde + Ammonia + 2 Ferrocytochrome c + 2 H+ (R01685, EC 1.4.2.-). Catalysed by taurine dehydrogenase small subunit: BSZ05_18320; taurine dehydrogenase large subunit: BSZ05_18325.
* Mercaptopyruvate <=> L-Cysteine. L-Cysteine + 2-Oxoglutarate <=> Mercaptopyruvate + Glutamate (R00896, EC 2.6.1.1). Catalysed by aspartate aminotransferase: BSZ05_22380.
* Methylglyoxal <=> Hydroxyacetone. Methylglyoxal + NADPH + H+ <=> Hydroxyacetone + NADP+ (R02528, EC 1.1.1.-). Catalysed by NADP-dependent alcohol dehydrogenase: BSZ05_20940.
* Methylglyoxal <=> Hydroxyacetone. Methylglyoxal + NADH + H+ <=> Hydroxyacetone + NAD+ (R10718, EC 1.1.1.-). Catalysed by methylglyoxal reductase: BSZ05_21020.
* Phosphoenolpyruvate <=> Pyruvate. Nucleoside triphosphate + Pyruvate <=> NDP + Phosphoenolpyruvate (R02320, EC 2.7.1.40). Catalysed by pyruvate kinase: BSZ05_03985.
* Oxaloacetate <=> L-Aspartate. L-Aspartate + H2O + Oxygen <=> Oxaloacetate + Ammonia + Hydrogen peroxide (R00357, EC 1.4.3.16). Catalysed by L-aspartate oxidase: BSZ05_08625.
* Oxaloacetate <=> Pyruvate. Oxaloacetate + 2 Sodium cation <=> Pyruvate + CO2 + 2 Sodium cation (R12212, EC 7.2.4.2). Catalysed by oxaloacetate decarboxylase (Na+ extruding) subunit alpha: BSZ05_08440; oxaloacetate decarboxylase (Na+ extruding) subunit gamma: BSZ05_08435; carboxybiotin decarboxylase: BSZ05_08445.
* Glyoxylate <=> Glycolate. Glycolate + NAD+ <=> Glyoxylate + NADH + H+ (R00717, EC 1.1.1.29). Catalysed by glycerate dehydrogenase: BSZ05_09065.
* 2-Oxoglutarate <=> Succinyl-CoA. 2-Oxoglutarate + CoA + NAD+ <=> Succinyl-CoA + CO2 + NADH + H+ (R08549, EC 1.2.1.105). Catalysed by 2-oxoglutarate dehydrogenase E1 component: BSZ05_10295; dihydrolipoyl dehydrogenase: BSZ05_04125, BSZ05_17780; 2-oxoglutarate dehydrogenase E2 component (dihydrolipoamide succinyltransferase): BSZ05_10300.
* D-Glutamate <=> D-Glutamine. D-Glutamine + H2O <=> D-Glutamate + Ammonia (R01579, EC 3.5.1.2). Catalysed by glutaminase: BSZ05_04275.
* L-Glutamine <=> D-Glutamine (R00579, EC 5.1.1.10). Catalysed by amino-acid racemase: BSZ05_20680.
* Long-chain acyl-[acyl-carrier protein] <=> 5'-Methylthioadenosine. Acyl-[acyl-carrier protein] + S-Adenosyl-L-methionine <=> Acyl-carrier protein + 5'-Methylthioadenosine + N-Acyl-L-homoserine lactone (R08940, EC 2.3.1.184). Catalysed by acyl homoserine lactone synthase: BSZ05_20390.
* 5'-Methylthioadenosine <=> 5'-S-Methyl-5'-thioinosine. 5'-Methylthioadenosine + H2O <=> 5'-S-Methyl-5'-thioinosine + Ammonia (R09660, EC 3.5.4.31). Catalysed by 5-methylthioadenosine/S-adenosylhomocysteine deaminase: BSZ05_19570.
* 4-Hydroxybutanoic acid <=> Succinate semialdehyde. 4-Hydroxybutanoic acid + NAD+ <=> Succinate semialdehyde + NADH + H+ (R01644, EC 1.1.1.61). Catalysed by 4-hydroxybutyrate dehydrogenase / sulfolactaldehyde 3-reductase: BSZ05_23595.
* 2-Methylprop-2-enoyl-CoA <=> (S)-3-Hydroxyisobutyryl-CoA. 2-Methylprop-2-enoyl-CoA + H2O <=> (S)-3-Hydroxyisobutyryl-CoA (R04224, EC 4.2.1.17). Catalysed by 3-hydroxyacyl-CoA dehydrogenase / enoyl-CoA hydratase / 3-hydroxybutyryl-CoA epimerase: BSZ05_01580; 3-hydroxyacyl-CoA dehydrogenase / enoyl-CoA hydratase / 3-hydroxybutyryl-CoA epimerase / enoyl-CoA isomerase: BSZ05_06430.
* (S)-3-Hydroxyisobutyrate <=> (S)-Methylmalonate semialdehyde. (S)-3-Hydroxyisobutyrate + NAD+ <=> (S)-Methylmalonate semialdehyde + NADH + H+ (R05066, EC 1.1.1.31). Catalysed by 3-hydroxyisobutyrate dehydrogenase: BSZ05_21800.
* (S)-Methylmalonate semialdehyde <=> Propanoyl-CoA. (S)-Methylmalonate semialdehyde + CoA + NAD+ <=> Propanoyl-CoA + CO2 + NADH + H+ (R00935, EC 1.2.1.27). Catalysed by malonate-semialdehyde dehydrogenase (acetylating) / methylmalonate-semialdehyde dehydrogenase: BSZ05_13685, BSZ05_21045, BSZ05_21780, BSZ05_23805.
* (S)-Methylmalonate semialdehyde <=> L-3-Aminoisobutanoate. L-Alanine + (S)-Methylmalonate semialdehyde <=> Pyruvate + L-3-Aminoisobutanoate (R04187, EC 2.6.1.18). Catalysed by beta-alanine--pyruvate transaminase: BSZ05_23810.
* (S)-Methylmalonate semialdehyde <=> L-3-Aminoisobutanoate. L-3-Aminoisobutanoate + 2-Oxoglutarate <=> (S)-Methylmalonate semialdehyde + L-Glutamate (R04188, EC 2.6.1.22). Catalysed by 4-aminobutyrate aminotransferase / (S)-3-amino-2-methylpropionate transaminase / 5-aminovalerate transaminase: BSZ05_11220, BSZ05_19110.
* 2-Methylpropanoyl-CoA <=> [Dihydrolipoyllysine-residue (2-methylpropanoyl)transferase] S-(2-methylpropanoyl)dihydrolipoyllysine. 2-Methylpropanoyl-CoA + Enzyme N6-(dihydrolipoyl)lysine <=> CoA + [Dihydrolipoyllysine-residue (2-methylpropanoyl)transferase] S-(2-methylpropanoyl)dihydrolipoyllysine (R02662, EC 2.3.1.168). Catalysed by 2-oxoisovalerate dehydrogenase E2 component (dihydrolipoyl transacylase): BSZ05_21850.
* (9Z,12Z,15Z)-Octadecatrienoic acid <=> Phosphatidylcholine. Phosphatidylcholine + H2O <=> 1-Acyl-sn-glycero-3-phosphocholine + (9Z,12Z,15Z)-Octadecatrienoic acid (R07859, EC 3.1.1.4). Catalysed by phospholipase A1/A2: BSZ05_17280.
* (9Z,12Z,15Z)-Octadecatrienoic acid <=> Phosphatidylcholine. Phosphatidylcholine + H2O <=> 2-Acyl-sn-glycero-3-phosphocholine + (9Z,12Z,15Z)-Octadecatrienoic acid (R07860, EC 3.1.1.32). Catalysed by phospholipase A1/A2: BSZ05_17280.
* D-Phenylalanine <=> Phenylpyruvate. D-Phenylalanine + H2O + Quinone <=> Phenylpyruvate + Ammonia + Hydroquinone (R01374, EC 1.4.5.1). Catalysed by D-amino-acid dehydrogenase: BSZ05_13010.
* Phenylpyruvate <=> 2-Hydroxyphenylacetate. Phenylpyruvate + Oxygen <=> 2-Hydroxyphenylacetate + CO2 (R01372, EC 1.13.11.27). Catalysed by 4-hydroxyphenylpyruvate dioxygenase: BSZ05_17180.
* L-Phenylalanine <=> N-Acetyl-L-phenylalanine. Acetyl-CoA + L-Phenylalanine <=> CoA + N-Acetyl-L-phenylalanine (R00693, EC 2.3.1.53). Catalysed by L-phenylalanine/L-methionine N-acetyltransferase: BSZ05_19050.
* L-Phenylalanine <=> 2-Phenylacetamide. L-Phenylalanine + Oxygen <=> 2-Phenylacetamide + CO2 (R00698, EC 1.11.1.21). Catalysed by catalase-peroxidase: BSZ05_24485.
* L-Phenylalanine <=> L-Tyrosine. Tetrahydrobiopterin + L-Phenylalanine + Oxygen <=> Dihydrobiopterin + L-Tyrosine + H2O (R01795, EC 1.14.16.1). Catalysed by phenylalanine-4-hydroxylase: BSZ05_25330.
* Mandelonitrile <=> Prunasin. Prunasin + H2O <=> Mandelonitrile + D-Glucose (R02558, EC 3.2.1.21). Catalysed by beta-glucosidase: BSZ05_23995; beta-glucosidase: BSZ05_24170.
* Prunasin <=> Amygdalin. Prunasin + D-Glucose <=> Amygdalin + H2O (R02985, EC 3.2.1.21). Catalysed by beta-glucosidase: BSZ05_23995; beta-glucosidase: BSZ05_24170.
* Quercetin <=> Isoquercitrin. Isoquercitrin + H2O <=> Quercetin + beta-D-Glucose (R13065, EC 3.2.1.21). Catalysed by beta-glucosidase: BSZ05_23995; beta-glucosidase: BSZ05_24170.
* 4-Coumaryl alcohol <=> p-Hydroxyphenyl lignin (R04007, EC 1.11.1.21). Catalysed by catalase-peroxidase: BSZ05_24485.
* Coniferyl alcohol <=> Guaiacyl lignin (R02596, EC 1.11.1.21). Catalysed by catalase-peroxidase: BSZ05_24485.
* Sinapyl alcohol <=> Syringyl lignin (R03919, EC 1.11.1.21). Catalysed by catalase-peroxidase: BSZ05_24485.
* Itaconate <=> Itaconyl-CoA. ATP + Itaconate + CoA <=> ADP + Orthophosphate + Itaconyl-CoA (R02404, EC 6.2.1.5). Catalysed by succinyl-CoA synthetase alpha subunit: BSZ05_10310; succinyl-CoA synthetase beta subunit: BSZ05_10305.
* Glycerone phosphate <=> Methylglyoxal. Glycerone phosphate <=> Methylglyoxal + Orthophosphate (R01016, EC 4.2.3.3). Catalysed by methylglyoxal synthase: BSZ05_22565.
* 2-Deoxy-5-keto-D-gluconic acid 6-phosphate <=> 2-Deoxy-5-keto-D-gluconic acid. 2-Deoxy-5-keto-D-gluconic acid + ATP <=> 2-Deoxy-5-keto-D-gluconic acid 6-phosphate + ADP (R05661, EC 2.7.1.92). Catalysed by 5-dehydro-2-deoxygluconokinase: BSZ05_13625, BSZ05_13680.
* GTP <=> GMP. GTP + H2O <=> GMP + Diphosphate (R00426, EC 3.6.1.9). Catalysed by nucleoside triphosphate diphosphatase: BSZ05_08700.
* GTP <=> Guanosine 3'-diphosphate 5'-triphosphate. ATP + GTP <=> AMP + Guanosine 3'-diphosphate 5'-triphosphate (R00429, EC 2.7.6.5). Catalysed by GTP pyrophosphokinase: relA (BSZ05_08695); GTP diphosphokinase / guanosine-3',5'-bis(diphosphate) 3'-diphosphatase: BSZ05_05385.
* Guanosine 3'-diphosphate 5'-triphosphate <=> Guanosine 3',5'-bis(diphosphate). Guanosine 3'-diphosphate 5'-triphosphate + H2O <=> Guanosine 3',5'-bis(diphosphate) + Orthophosphate (R03409, EC 3.6.1.11, 3.6.1.40). Catalysed by exopolyphosphatase / guanosine-5'-triphosphate,3'-diphosphate pyrophosphatase: BSZ05_03285, BSZ05_05885.
* Guanosine 3',5'-bis(diphosphate) <=> GDP. Guanosine 3',5'-bis(diphosphate) + H2O <=> GDP + Diphosphate (R00336, EC 3.1.7.2). Catalysed by GTP diphosphokinase / guanosine-3',5'-bis(diphosphate) 3'-diphosphatase: BSZ05_05385.
* GDP <=> GTP. GTP + Pyruvate <=> GDP + Phosphoenolpyruvate (R00430, EC 2.7.1.40). Catalysed by pyruvate kinase: BSZ05_03985.
